One subsystem of AGORA2 Escherichia coli KTE27, a genome-scale metabolic model of Escherichia coli KTE27, version 2.01: 29 reactions and 57 genes.

1. alpha-D-mannosyl-3-phosphoglycerate phosphohydrolase
   2-(alpha-D-Mannosyl)-3-phosphoglycerate + H2O <=> H+ + 2(alpha-D-Mannosyl)-D-glycerate + phosphate  (cytosol)
   Genes: WP_000213425.1

2. D-Fructose 2-phosphate phosphatase
   beta-D-Fructose 2-phosphate + H2O <=> D-Fructose + H+ + phosphate  (cytosol)
   Genes: WP_001298457.1

3. Hexokinase (D-Fructose:ATP), EC 2.7.1.1, 2.7.1.4
   ATP + D-Fructose => ADP + D-Fructose 6-phosphate + H+  (cytosol)
   KEGG R00867; MetaNetX MNXR100614

4. ADP:D-fructose-6-phosphate 1-phosphotransferase
   ADP + D-Fructose 6-phosphate <=> AMP + D-Fructose 1,6-bisphosphate + H+  (cytosol)
   Genes: WP_000350265.1 or WP_001363089.1 or WEM_RS15405 or WP_001361088.1 or WEM_RS01220

5. mannitol-1-phosphate 5-dehydrogenase, EC 1.1.1.17
   D-Mannitol 1-phosphate + NAD+ <=> D-Fructose 6-phosphate + H+ + NADH  (cytosol)
   Genes: (WP_071526771.1 or WP_001363068.1 or WEM_RS01980) or (WEM_RS01980 or WP_001363068.1 or WP_071526771.1)
   MetaNetX MNXR83262

6. Mannose-6-Phosphate Isomerase, EC 5.3.1.8
   D-Mannose 6-phosphate <=> D-Fructose 6-phosphate  (cytosol)
   Genes: WEM_RS12575 or WP_001170646.1 or WEM_RS10370
   KEGG R01819; MetaNetX MNXR101382

7. sorbitol-6-phosphate dehydrogenase, EC 1.1.1.140
   NAD+ + D-Sorbitol 6-phosphate <=> D-Fructose 6-phosphate + H+ + NADH  (cytosol)
   Genes: (WEM_RS17120 or WEM_RS06935 or WP_001195435.1) or (WEM_RS17120 or WP_001195435.1 or WEM_RS06935)
   MetaNetX MNXR84172

8. Ketohexokinase, EC 2.7.1.3
   ATP + D-Fructose => ADP + D-Fructose 1-phosphate + H+  (cytosol)
   Genes: WEM_RS17365
   Rhea 18148; KEGG R00866; MetaNetX MNXR100936

9. D-Fructose 1-Phosphate D-Glyceraldehyde-3-Phosphate-Lyase, EC 4.1.2.13
   D-Fructose 1-phosphate <=> Dihydroxyacetone phosphate + D-Glyceraldehyde  (cytosol)
   Genes: WEM_RS05730 or WP_000440772.1
   Rhea 30854; KEGG R02568; MetaNetX MNXR99460

10. L-fuculose 1-phosphate aldolase, EC 4.1.2.17
   L-Fuculose 1-phosphate <=> Dihydroxyacetone phosphate + (S)-lactaldehyde  (cytosol)
   Genes: WEM_RS06465 or WEM_RS04305
   MetaNetX MNXR82812

11. Rhamnulose-1-phosphate aldolase, EC 4.1.2.19
   L-Rhamnulose 1-phosphate <=> Dihydroxyacetone phosphate + (S)-lactaldehyde  (cytosol)
   Genes: WEM_RS00410 or WP_001179744.1
   MetaNetX MNXR84117

12. Triokinase, EC 2.7.1.28
   ATP + D-Glyceraldehyde => ADP + Glyceraldehyde 3-phosphate + H+  (cytosol)
   Genes: WEM_RS21245 or WP_001331490.1
   KEGG R01059; MetaNetX MNXR104940

13. xylose isomerase, EC 5.3.1.5
   D-glucose <=> D-Fructose  (cytosol)
   Genes: (WEM_RS02125 or WP_001149592.1) or (WP_000789981.1 or WEM_RS17100)
   MetaNetX MNXR93649

14. ATP:erythritol 4-phosphotransferase
   ATP + Erythritol <=> ADP + D-Erythritol 4-phosphate  (cytosol)
   Genes: WEM_RS00295 or WP_000136788.1

15. Fructose-2, 6-Bisphosphate 2-Phosphatase, EC 3.1.3.46
   beta-D-fructofuranose 2,6-bisphosphate(4-) + H2O => D-Fructose 6-phosphate + phosphate  (cytosol)
   Genes: WEM_RS00210 or WEM_RS00200 or WEM_RS00215 or WEM_RS21415
   KEGG R02731; MetaNetX MNXR99466

16. L-fucose isomerase, EC 5.3.1.25
   L-fucose <=> L-fuculose  (cytosol)
   Genes: WP_000724161.1 or WEM_RS06455
   MetaNetX MNXR2192

17. L-fuculokinase, EC 2.7.1.51
   ATP + L-fuculose => ADP + L-Fuculose 1-phosphate + H+  (cytosol)
   Genes: (WP_000808350.1 or WEM_RS06450) or WP_001171671.1
   MetaNetX MNXR2193

18. Fucokinase, EC 2.7.1.52
   ATP + L-fucose => ADP + L-Fucose 1-phosphate + H+  (cytosol)
   Genes: WP_000091263.1 or WEM_RS09595
   MetaNetX MNXR99595

19. Hexokinase (D-Mannose:ATP), EC 2.7.1.1, 2.7.1.7
   ATP + D-Mannose => ADP + H+ + D-Mannose 6-phosphate  (cytosol)
   Rhea 11031; KEGG R01326; MetaNetX MNXR95795

20. Phosphomannomutase, EC 5.4.2.8
   D-Mannose 1-phosphate <=> D-Mannose 6-phosphate  (cytosol)
   Genes: WEM_RS10375
   Rhea 11143; KEGG R01818; MetaNetX MNXR101729

21. Mannose-1-Phosphate Guanylyltransferase (GDP), EC 2.7.7.22
   GDP + H+ + D-Mannose 1-phosphate => GDP-alpha-D-mannose(2-) + phosphate  (cytosol)
   Genes: WEM_RS10370 or WEM_RS10370
   Rhea 12908; KEGG R00883; MetaNetX MNXR101376

22. GDP-D-Mannose Dehydratase, EC 4.2.1.47
   GDP-alpha-D-mannose(2-) => GDP-4-dehydro-6-deoxy-alpha-D-mannose(2-) + H2O  (cytosol)
   Genes: WP_000048190.1 or WEM_RS10350
   Rhea 23823; KEGG R00888; MetaNetX MNXR100377

23. GDP-L-Fucose Synthase, EC 1.1.1.271
   GDP-4-dehydro-6-deoxy-alpha-D-mannose(2-) + H+ + NADPH => GDP-L-fucose(2-) + NADP+  (cytosol)
   Genes: WEM_RS10355
   Rhea 18888; KEGG R05692; MetaNetX MNXR100108

24. Alpha-galactosidase (EC 3.2.1.22)
   H2O + mannotriose (beta-1,4) <=> D-Galactose + Melibiose  (cytosol)
   Genes: WEM_RS16515
   MetaNetX MNXR79744

25. mannitol 1 phosphatase
   H2O + D-Mannitol 1-phosphate => D-Mannitol + phosphate  (cytosol)
   Genes: WEM_RS18920
   MetaNetX MNXR33003

26. L-rhamnose isomerase, EC 5.3.1.14
   L-Rhamnose <=> L-Rhamnulose  (cytosol)
   Genes: (WEM_RS00405 or WP_001298699.1) or (WEM_RS00405 or WP_001298699.1)
   MetaNetX MNXR4630

27. rhamnulokinase, EC 2.7.1.5
   ATP + L-Rhamnulose => ADP + H+ + L-Rhamnulose 1-phosphate  (cytosol)
   Genes: WP_000144110.1 or WEM_RS00400
   MetaNetX MNXR4631

28. salicylaldehyde:NAD+ oxidoreductase
   H2O + NAD+ + Salicylaldehyde <=> 2 H+ + NADH + Salicylic acid, o-Hydroxybenzoic acid  (cytosol)
   Genes: WP_001289178.1 or WEM_RS02830 or WP_000799949.1

29. L-sorbose 1-phosphate reductase, EC 1.1.1.-
   NADPH + L-Sorbose 1-phosphate <=> NADP+ + D-Sorbitol 6-phosphate  (cytosol)
   Genes: WP_000853190.1 or WEM_RS17145
   MetaNetX MNXR59462

Genes: WP_000350265.1, WP_001363089.1, WEM_RS15405, WP_001361088.1, WEM_RS01220, WP_000213425.1, WP_001298457.1, WEM_RS00295, WP_000136788.1, WEM_RS05730, WP_000440772.1, WEM_RS00210, WEM_RS00200, WEM_RS00215, WEM_RS21415, WP_000724161.1, WEM_RS06455, WP_000808350.1, WEM_RS06450, WP_001171671.1, WEM_RS06465, WEM_RS04305, WP_000091263.1, WEM_RS09595, WEM_RS10355, WP_000048190.1, WEM_RS10350, WEM_RS17365, WP_071526771.1, WP_001363068.1, WEM_RS01980, WEM_RS10370, WEM_RS12575, WP_001170646.1, WEM_RS16515, WEM_RS18920, WEM_RS10375, WEM_RS00405, WP_001298699.1, WP_000144110.1, WEM_RS00400, WEM_RS00410, WP_001179744.1, WEM_RS17120, WEM_RS06935, WP_001195435.1, WP_001289178.1, WEM_RS02830, WP_000799949.1, WP_000853190.1, WEM_RS17145, WEM_RS21245, WP_001331490.1, WEM_RS02125, WP_001149592.1, WP_000789981.1, WEM_RS17100

Subsystem: Fructose and mannose metabolism